KBase model GCF_000253035.1: Glycolysis / Gluconeogenesis
Organism: Parachlamydia acanthamoebae UV-7
19 reactions and 21 genes.
The model file names no subsystems; reactions are grouped by the subsystem or pathway that their identifiers have in BiGG, VMH, KEGG or MetaCyc, so a group may be only a fragment of its pathway.

- ATP + Oxaloacetate => ADP + CO2 + Phosphoenolpyruvate in the cytosol. ATP:oxaloacetate carboxy-lyase (transphosphorylating;phosphoenolpyruvate-forming) (EC 4.1.1.49), encoded by PUV_RS07070.
- ATP + Pyruvate <=> ADP + Phosphoenolpyruvate + H+ in the cytosol. ATP:pyruvate 2-O-phosphotransferase (EC 2.7.1.40), encoded by PUV_RS04825.
- 2-Phospho-D-glycerate <=> H2O + Phosphoenolpyruvate in the cytosol. 2-phospho-D-glycerate hydro-lyase (phosphoenolpyruvate-forming) (EC 4.2.1.11), encoded by PUV_RS11525.
- NAD + Phosphate + Glyceraldehyde3-phosphate <=> NADH + H+ + 1,3-Bisphospho-D-glycerate in the cytosol. D-Glyceraldehyde-3-phosphate:NAD+ oxidoreductase(phosphorylating) (EC 1.2.1.12, 1.2.1.59), encoded by PUV_RS02825.
- ATP + 3-Phosphoglycerate <=> ADP + 1,3-Bisphospho-D-glycerate in the cytosol. ATP:3-phospho-D-glycerate 1-phosphotransferase (EC 2.7.2.3), encoded by PUV_RS11565.
- H2O + 1,3-Bisphospho-D-glycerate => Phosphate + H+ + 3-Phosphoglycerate in the cytosol. 3-Phospho-D-glyceroyl phosphate phosphohydrolase (EC 3.6.1.7), encoded by PUV_RS03860.
- 2-Phospho-D-glycerate <=> 3-Phosphoglycerate in the cytosol. 2-Phospho-D-glycerate 2,3-phosphomutase (EC 5.4.2.1, 5.4.2.11, 5.4.2.12), encoded by PUV_RS03215.
- Oxaloacetate + GTP => CO2 + GDP + Phosphoenolpyruvate in the cytosol. GTP:oxaloacetate carboxy-lyase (adding GTP;phosphoenolpyruvate-forming) (EC 4.1.1.32), encoded by PUV_RS04940.
- Glyceraldehyde3-phosphate <=> Glycerone-phosphate in the cytosol. D-glyceraldehyde-3-phosphate aldose-ketose-isomerase (EC 5.3.1.1), encoded by PUV_RS04350.
- ADPglucose + glycogen(n-1) <=> ADP + Glycogen in the cytosol. glycogen synthase (ADPGlc) (EC 2.4.1.21), encoded by PUV_RS08860.
- NAD + Ethanol <=> NADH + H+ + Acetaldehyde in the cytosol. Ethanol:NAD+ oxidoreductase (EC 1.1.1.1, 1.1.1.71), encoded by PUV_RS01285 and PUV_RS08325 and PUV_RS09325 and PUV_RS09820.
- TPP + Acetaldehyde <=> 2-Hydroxyethyl-ThPP in the cytosol. rxn00544 (EC 4.1.1.1), encoded by PUV_RS03365.
- Lipoamide + 2-Hydroxyethyl-ThPP <=> TPP + S-Acetyldihydrolipoamide in the cytosol. 2-(alpha-Hydroxyethyl)thiamine diphosphate:lipoamide (EC 1.2.4.1), encoded by PUV_RS09335 and PUV_RS09340.
- Pyruvate + TPP + H+ => CO2 + 2-Hydroxyethyl-ThPP in the cytosol. pyruvate:thiamin diphosphate acetaldehydetransferase (decarboxylating) (EC 1.2.4.1, 2.2.1.6, 4.1.1.1), encoded by PUV_RS03365 or (PUV_RS09335 and PUV_RS09340).
- Acetyl-CoA + Dihydrolipoamide <=> CoA + S-Acetyldihydrolipoamide in the cytosol. acetyl-CoA:enzyme N6-(dihydrolipoyl)lysine S-acetyltransferase (EC 2.3.1.12), encoded by PUV_RS09330.
- ATP + CoA + Acetate <=> PPi + AMP + Acetyl-CoA + H+ in the cytosol. Acetate:CoA ligase (AMP-forming) (EC 6.2.1.1), encoded by PUV_RS06845.
- Glucose-1-phosphate <=> D-glucose-6-phosphate in the cytosol. alpha-D-Glucose 1-phosphate 1,6-phosphomutase (EC 5.4.2.2, 5.4.2.5), encoded by PUV_RS03990.
- D-glucose-6-phosphate <=> beta-D-Glucose 6-phosphate in the cytosol. alpha-D-Glucose 6-phosphate ketol-isomerase (EC 5.1.3.15, 5.3.1.9), encoded by PUV_RS04200.
- beta-D-Glucose 6-phosphate <=> D-fructose-6-phosphate in the cytosol. beta-D-Glucose 6-phosphate ketol-isomerase (EC 5.3.1.9), encoded by PUV_RS04200.